One subsystem of C_acetobutylicum (DriesClose/Validation-PaRMMoSaHN), a genome-scale metabolic model of an organism or community that the file does not name: 37 reactions and 26 genes.

- H2O + ATP => Phosphate + H+ + ADP in the cytosol. ATP phosphohydrolase (protein-secreting) (EC 7.1.2.2, 3.6.3.14), encoded by ((BCPNCO_11080 or BCPNCO_14665) and BCPNCO_14675) or BCPNCO_00620 or BCPNCO_04655 or BCPNCO_08355 or BCPNCO_08820 or BCPNCO_10250 or BCPNCO_11895 or BCPNCO_12245 or BCPNCO_12250 or BCPNCO_14115 or BCPNCO_14120 or BCPNCO_14570 or BCPNCO_16550 or BCPNCO_16770 or BCPNCO_16775 or BCPNCO_17445 or BCPNCO_17450 or BCPNCO_18495 or BCPNCO_19485.
- ATP + 2'-Deoxy-5-hydroxymethylcytidine-5'-diphosphate <=> ADP + 2'-Deoxy-5-hydroxymethylcytidine-5'-triphosphate in the cytosol. ATP:2'-deoxy-5-hydroxymethylcytidine-5'-diphosphate phosphotransferase (EC 2.7.4.6), encoded by BCPNCO_15880.
- ATP + UDP <=> ADP + UTP in the cytosol. ATP:UDP phosphotransferase (EC 2.7.4.6), encoded by BCPNCO_15880.
- H2O + UTP => Phosphate + H+ + UDP in the cytosol. UTP phosphohydrolase (EC 3.6.1.15), no gene assigned.
- ATP + GDP <=> ADP + GTP in the cytosol. ATP:GDP phosphotransferase (EC 2.7.4.6), encoded by BCPNCO_15880.
- H2O + GTP => Phosphate + H+ + GDP in the cytosol. GTP phosphohydrolase (vesicle-releasing) (EC 3.6.1.15), no gene assigned.
- H2O + TPP => Phosphate + 2 H+ + Thiamine phosphate in the cytosol. Thiamin diphosphate phosphohydrolase (EC 3.6.1.15), no gene assigned.
- H2O + H+ + dCMP => NH3 + dUMP in the cytosol. dCMP aminohydrolase (EC 3.5.4.12), encoded by BCPNCO_14720.
- H+ + ATP + dUMP <=> ADP + dUDP in the cytosol. ATP:dUMP phosphotransferase (EC 2.7.4.12, 2.7.4.13, 2.7.4.9), no gene assigned.
- ATP + dUDP <=> ADP + dUTP in the cytosol. ATP:dUDP phosphotransferase (EC 2.7.4.6), encoded by BCPNCO_15880.
- H2O + dUTP => Phosphate + H+ + dUDP in the cytosol. dUTP nucleotidohydrolase (EC 3.6.1.15), no gene assigned.
- 5-10-Methylenetetrahydrofolate + dUMP => Dihydrofolate + dTMP in the cytosol. 5,10-Methylenetetrahydrofolate:dUMP C-methyltransferase (EC 2.1.1.45), encoded by BCPNCO_15345.
- H+ + ATP + dTMP <=> ADP + dTDP in the cytosol. ATP:dTMP phosphotransferase (EC 2.7.4.13, 2.7.4.12), no gene assigned.
- ATP + dTDP <=> ADP + TTP in the cytosol. ATP:dTDP phosphotransferase (EC 2.7.4.6), encoded by BCPNCO_15880.
- H2O + TTP => Phosphate + H+ + dTDP in the cytosol. NUCLEOSIDE-TRIPHOSPHATASE-RXN (EC 3.6.1.15), no gene assigned.
- 5-10-Methylenetetrahydrofolate + dUMP + FMNH2 <=> H+ + FMN + Tetrahydrofolate + dTMP in the cytosol. TMDSf (EC 2.1.1.45), encoded by BCPNCO_15345.
- H2O + XTP => Phosphate + H+ + XDP in the cytosol. nucleoside-triphosphatase (XTP) (EC 3.6.1.15), no gene assigned.
- H2O + H+ + CMP => NH3 + UMP in the cytosol. dCMP deaminase (CMP) (EC 3.5.4.12), encoded by BCPNCO_14720.
- ATP + NDP <=> ADP + NTP in the cytosol. ATP:nucleoside-diphosphate phosphotransferase (EC 2.7.4.6), encoded by BCPNCO_15880.
- H2O + NTP => Phosphate + H+ + NDP in the cytosol. NTP phosphohydrolase (EC 3.6.1.15), no gene assigned.
- H2O + CTP => Phosphate + H+ + CDP in the cytosol. CTP phosphohydrolase (EC 3.6.1.15), no gene assigned.
- ATP + CDP <=> ADP + CTP in the cytosol. ATP:CDP phosphotransferase (EC 2.7.4.6), encoded by BCPNCO_15880.
- CDP + trdrd => H2O + dCDP + trdox in the cytosol. 2'-Deoxycytidine diphosphate:oxidized-thioredoxin 2'-oxidoreductase (EC 1.17.4.1), encoded by BCPNCO_16745 and BCPNCO_16750.
- ATP + dCDP <=> ADP + dCTP in the cytosol. ATP:dCDP phosphotransferase (EC 2.7.4.6), encoded by BCPNCO_15880.
- H2O + dCTP => Phosphate + H+ + dCDP in the cytosol. nucleoside triphosphate phosphohydrolase (EC 3.6.1.15), no gene assigned.
- H2O + trdox + 2'-Deoxyribonucleoside diphosphate <=> trdrd + Ribonucleoside diphosphate in the cytosol. 2'-Deoxyribonucleoside diphosphate:oxidized-thioredoxin 2'-oxidoreductase (EC 1.17.4.1), encoded by BCPNCO_16745 and BCPNCO_16750.
- ADP + trdrd => H2O + dADP + trdox in the cytosol. 2'-Deoxyadenosine 5'-diphosphate:oxidized-thioredoxin 2'-oxidoreductase (EC 1.17.4.1), encoded by BCPNCO_16745 and BCPNCO_16750.
- ATP + dADP <=> ADP + dATP in the cytosol. ATP:dADP phosphotransferase (EC 2.7.4.6), encoded by BCPNCO_15880.
- H2O + dATP => Phosphate + H+ + dADP in the cytosol. nucleoside triphosphate phosphohydrolase (EC 3.6.1.15), no gene assigned.
- GDP + trdrd => H2O + dGDP + trdox in the cytosol. 2'-Deoxyguanosine 5'-diphosphate:oxidized-thioredoxin 2'-oxidoreductase (EC 1.17.4.1), encoded by BCPNCO_16745 and BCPNCO_16750.
- ATP + dGDP <=> ADP + dGTP in the cytosol. ATP:dGDP phosphotransferase (EC 2.7.4.6), encoded by BCPNCO_15880.
- H2O + dGTP => Phosphate + H+ + dGDP in the cytosol. nucleoside triphosphate phosphohydrolase (EC 3.6.1.15), no gene assigned.
- UDP + trdrd => H2O + dUDP + trdox in the cytosol. 2'-Deoxyuridine 5'-diphosphate:oxidized-thioredoxin 2'-oxidoreductase (EC 1.17.4.1), encoded by BCPNCO_16745 and BCPNCO_16750.
- H2O + ITP => Phosphate + H+ + IDP in the cytosol. ITP phosphohydrolase (EC 3.6.1.15), no gene assigned.
- ATP + IDP <=> ADP + ITP in the cytosol. ATP:IDP phosphotransferase (EC 2.7.4.6), encoded by BCPNCO_15880.
- ATP + dIDP <=> ADP + dITP in the cytosol. ATP:dIDP phosphotransferase (EC 2.7.4.6), encoded by BCPNCO_15880.
- H2O + dITP => Phosphate + H+ + dIDP in the cytosol. nucleoside-triphosphatase (dITP) (EC 3.6.1.15), no gene assigned.

Subsystem: pyrimidine deoxyribonucleotides biosynthesis from CTP